Squalene and cholesterol synthesis in Streptococcus agalactiae GB00241
Subsystem of AGORA2 Streptococcus agalactiae GB00241, a genome-scale metabolic model of Streptococcus agalactiae GB00241, version 2.01. It holds 7 reactions and 14 genes.

- Farnesyl diphosphate <-> alpha-Farnesene + Diphosphate in the cytosol. (2E,6E)-farnesyl-diphosphate diphosphate-lyase(alpha-farnesene-forming), encoded by WP_001269902.1 or SAG0319_RS117110.
- 2 H+ + Hydroxymethylglutaryl-CoA + 2 NADH -> CoA + (R)-mevalonate + 2 NAD+ in the cytosol. Hydroxymethylglutaryl CoA reductase (ir) (EC 1.1.1.88), encoded by SAG0319_RS117420. MetaNetX MNXR14942.
- ATP + (R)-mevalonate -> (R)-5-phosphonatomevalonate(3-) + ADP + H+ in the cytosol. Mevalonate Kinase (ATP) Cytosol, encoded by (SAG0319_RS117375 or WP_000659719.1) or (SAG0319_RS115700 or scrK [WP_000164274.1]). MetaNetX MNXR3507.
- (R)-5-phosphonatomevalonate(3-) + ATP -> (R)-5-Diphosphomevalonate + ADP in the cytosol. Phosphomevalonate Kinase, Cytosol, encoded by WP_000241520.1 or SAG0319_RS117385. MetaNetX MNXR69766.
- (R)-5-Diphosphomevalonate + ATP -> ADP + CO2 + Isopentenyl diphosphate + phosphate in the cytosol. Diphosphomevalonate Decarboxylase, Cytosol, encoded by SAG0319_RS117380 or WP_000348826.1. MetaNetX MNXR68753.
- Isopentenyl diphosphate <-> Dimethylallyl diphosphate in the cytosol. Isopentenyl-Diphosphate D-Isomerase (EC 5.3.3.2), encoded by SAG0319_RS117390. Rhea 23287; KEGG R01123; MetaNetX MNXR100796.
- CoA + H+ + Hydroxymethylglutaryl-CoA <-> Acetoacetyl-CoA + Acetyl-CoA + H2O in the cytosol. Hydroxymethylglutaryl CoA synthase (EC 2.3.3.10), encoded by SAG0319_RS117425 or WP_001244949.1. MetaNetX MNXR100660.

Genes: SAG0319_RS117380, WP_000348826.1, WP_001269902.1, SAG0319_RS117110, SAG0319_RS117420, SAG0319_RS117425, WP_001244949.1, SAG0319_RS117390, SAG0319_RS117375, WP_000659719.1, SAG0319_RS115700, scrK, WP_000241520.1, SAG0319_RS117385